One subsystem of AGORA2 Streptococcus oralis SK10, a genome-scale metabolic model of Streptococcus oralis SK10, version 2.01: 26 reactions and 28 genes.

- chorismate + L-glutamine -> 4-amino-4-deoxychorismate + L-glutamate in the cytosol. 4-amino-4-deoxychorismate synthase (EC 2.6.1.85), encoded by HMPREF1113_RS07140 or HMPREF1113_RS07140 or HMPREF1113_RS06230. MetaNetX MNXR30623.
- 4-amino-4-deoxychorismate -> 4-Aminobenzoate + H+ + Pyruvate in the cytosol. 4-aminobenzoate synthase (EC 4.1.3.38), encoded by WP_025168379.1 or HMPREF1113_RS06230. MetaNetX MNXR467.
- 2-Amino-4-hydroxy-6-hydroxymethyl-7,8-dihydropteridine + 4-Aminobenzoate -> Dihydropteroate + H2O in the cytosol. dihydropteroate synthase (EC 2.5.1.15), encoded by (HMPREF1113_RS04325 or WP_000491578.1) or WP_000769900.1. MetaNetX MNXR1587.
- ATP + Dihydropteroate + L-glutamate -> ADP + 7,8-Dihydrofolate + H+ + phosphate in the cytosol. dihydrofolate synthase (EC 6.3.2.12), encoded by (HMPREF1113_RS05440 or HMPREF1113_RS04320) and (WP_001002331.1 or HMPREF1113_RS05440 or HMPREF1113_RS04320 or WP_000464344.1). MetaNetX MNXR32670.
- 7,8-Dihydrofolate + NADP+ <-> Folate + NADPH in the cytosol. dihydrofolate reductase (EC 1.5.1.3), encoded by WP_000162306.1 or HMPREF1113_RS03285 or HMPREF1113_RS06590. MetaNetX MNXR2269.
- 7,8-Dihydrofolate + H+ + NADPH <-> NADP+ + 5,6,7,8-Tetrahydrofolate in the cytosol. Dihydrofolate Reductase (EC 1.5.1.3), encoded by WP_000162306.1 or HMPREF1113_RS06590 or HMPREF1113_RS03285. Rhea 15012; KEGG R00939; MetaNetX MNXR97401.
- 5-formyltetrahydrofolate(2-) + L-glutamate <-> H+ + N-Formyl-L-glutamate + 5,6,7,8-Tetrahydrofolate in the cytosol. 5-Formyltetrahydrofolate:L-glutamate N-formiminotransferase, encoded by HMPREF1113_RS03465 or WP_000163658.1.
- ATP + L-glutamate + 5,6,7,8-Tetrahydrofolate -> ADP + H+ + phosphate + Tetrahydrofolyl-[Glu](2) in the cytosol. TetrahydrofolateL-glutamate gamma-ligase (ADP-forming) (EC 6.3.2.17), encoded by (WP_000464344.1 or HMPREF1113_RS04320 or HMPREF1113_RS05440 or WP_001002331.1) and (HMPREF1113_RS04320 or HMPREF1113_RS05440). MetaNetX MNXR82872.
- ATP + Formate + 5,6,7,8-Tetrahydrofolate -> 10-Formyltetrahydrofolate + ADP + phosphate in the cytosol. Formate-Tetrahydrofolate Ligase (EC 6.3.2.17), encoded by HMPREF1113_RS09925 or WP_000845302.1. MetaNetX MNXR2319.
- 10-Formyltetrahydrofolate + ATP + 4 L-glutamate -> 10-formyltetrahydrofolate-[Glu](5) + ADP + 3 H2O + H+ + phosphate in the cytosol. Folylpolyglutamate Synthetase (10Fthf) (EC 6.3.2.17), encoded by (WP_001002331.1 or HMPREF1113_RS05440 or HMPREF1113_RS04320 or WP_000464344.1) and (HMPREF1113_RS05440 or HMPREF1113_RS04320). MetaNetX MNXR81305.
- H2O + 5,10-Methenyltetrahydrofolate <-> 10-Formyltetrahydrofolate + H+ in the cytosol. Methenyltetrahydrofolate Cyclohydrolase (EC 3.5.4.9), encoded by (HMPREF1113_RS09925 or WP_000845302.1) or (HMPREF1113_RS09040 and HMPREF1113_RS09040). Rhea 23703; KEGG R01655; MetaNetX MNXR101748.
- 5-Formiminotetrahydrofolate + L-glutamate <-> N-Formimidoyl-L-glutamate + H+ + 5,6,7,8-Tetrahydrofolate in the cytosol. Glutamate formiminotransferase (EC 2.1.2.5) @ Glutamate formyltransferase, encoded by WP_000163658.1 or HMPREF1113_RS03465. MetaNetX MNXR32839.
- Glycine + NAD+ + 5,6,7,8-Tetrahydrofolate -> CO2 + 5,10-Methylenetetrahydrofolate + NADH + Ammonium in the cytosol. Glycine Cleavage System (EC 2.1.2.10), encoded by HMPREF1113_RS05860 or WP_000717479.1. MetaNetX MNXR83036.
- 5-Methyltetrahydrofolate + NADP+ <-> 2 H+ + 5,10-Methylenetetrahydrofolate + NADPH in the cytosol. methylenetetrahydrofolate reductase NADPH2 (EC 1.5.1.20), encoded by HMPREF1113_RS03310. MetaNetX MNXR3645.
- 5,10-Methylenetetrahydrofolate + NADP+ <-> 5,10-Methenyltetrahydrofolate + NADPH in the cytosol. Methylenetetrahydrofolate Dehydrogenase (NADP) (EC 1.5.1.5), encoded by HMPREF1113_RS09040 and HMPREF1113_RS09040. Rhea 22815; KEGG R01220; MetaNetX MNXR101749.
- 5-formyltetrahydrofolate(2-) + H+ <-> H2O + 5,10-Methenyltetrahydrofolate in the cytosol. aminomethyltransferase, encoded by HMPREF1113_RS05860 or WP_000717479.1. MetaNetX MNXR2272.
- N2-Formyl-N1-(5-phospho-D-ribosyl)glycinamide + 2 H+ + 5,6,7,8-Tetrahydrofolate <-> N1-(5-Phospho-D-ribosyl)glycinamide + H2O + 5,10-Methenyltetrahydrofolate in the cytosol. rxn03005, encoded by WP_000717479.1 or HMPREF1113_RS05860.
- 2-Amino-4-hydroxy-6-hydroxymethyl-7,8-dihydropteridine diphosphate + 4-Aminobenzoate -> Dihydropteroate + Diphosphate in the cytosol. dihydropteroate synthase (EC 2.5.1.15), encoded by (WP_000491578.1 or HMPREF1113_RS04325) or WP_000769900.1. MetaNetX MNXR69004.
- meso-2,6-Diaminoheptanedioate + H2O + NADP+ <-> H+ + L-2-Amino-6-oxopimelate + NADPH + Ammonium in the cytosol. Meso-diaminopimelate D-dehydrogenase (EC 1.4.1.16), encoded by WP_000199515.1. MetaNetX MNXR93769.
- Dihydroneopterin -> 2-Amino-4-hydroxy-6-hydroxymethyl-7,8-dihydropteridine + glycolaldehyde in the cytosol. dihydroneopterin aldolase (EC 4.1.2.25), encoded by HMPREF1113_RS04310. MetaNetX MNXR1567.
- 2-Amino-4-hydroxy-6-hydroxymethyl-7,8-dihydropteridine + ATP -> 2-Amino-4-hydroxy-6-hydroxymethyl-7,8-dihydropteridine diphosphate + AMP + H+ in the cytosol. 2-amino-4-hydroxy-6-hydroxymethyldihydropteridine diphosphokinase (EC 2.7.6.3), encoded by WP_000372502.1 or HMPREF1113_RS04310. MetaNetX MNXR55638.
- 5-formyltetrahydrofolate(2-) + ATP -> ADP + 5,10-Methenyltetrahydrofolate + phosphate in the cytosol. 5-Formethyltetrahydrofolate Cyclo-Ligase (EC 6.3.3.2), encoded by (HMPREF1113_RS11565 or WP_000642754.1) or WP_001263734.1. Rhea 10491; KEGG R02301; MetaNetX MNXR99668.
- GTP + H2O -> Formamidopyrimidine nucleoside triphosphate in the cytosol. GTP 7, 8-8, 9-Dihydrolase (EC 3.5.4.16), encoded by HMPREF1113_RS04315. MetaNetX MNXR2834.
- Formamidopyrimidine nucleoside triphosphate + H2O -> 2,5-Diaminopyrimidine nucleoside triphosphate + Formate + H+ in the cytosol. Formamidopyrimidine Nucleoside Triphosphate 7, 8-8, 9-Dihydrolase (EC 3.5.4.16), encoded by HMPREF1113_RS04315. MetaNetX MNXR85297.
- 2,5-Diaminopyrimidine nucleoside triphosphate -> 2,5-Diamino-6-(5-triphosphoryl-3,4-trihydroxy-2-oxopentyl)- amino-4-oxopyrimidine in the cytosol. GTP 7, 8-8, 9-Dihydrolase (EC 3.5.4.16), encoded by HMPREF1113_RS04315. MetaNetX MNXR74388.
- 7,8-dihydroneopterin 3-triphosphate(4-) + H2O -> 2,5-Diamino-6-(5-triphosphoryl-3,4-trihydroxy-2-oxopentyl)- amino-4-oxopyrimidine in the cytosol. 2-Amino-4-Hydroxy-6- (Erythro-1, 2, 3-Trihydroxypropyl) Dihydropteridine Triphosphate 7, 8-8, 9-Dihydrolase (EC 3.5.4.16), encoded by HMPREF1113_RS04315. MetaNetX MNXR74304.

Subsystem: Folate metabolism